Pyruvate Metabolism in Escherichia coli str. K-12 substr. MG1655
Subsystem of trp_ana (SBRG/MetPath), a genome-scale metabolic model of Escherichia coli str. K-12 substr. MG1655. It holds 10 reactions and 39 genes.

1. Acetate kinase (ACKr), EC 2.7.2.1, 2.7.2.15
   Acetate + ATP <=> Acetyl phosphate + ADP  (cytosol)
   Genes: tdcD or ackA or purT

2. Phosphotransacetylase (PTAr), EC 2.3.1.8
   Acetyl-CoA + Phosphate <=> Acetyl phosphate + Coenzyme A  (cytosol)
   Genes: pta or eutD

3. Acetyl-CoA synthetase (ACS), EC 6.2.1.1
   Acetate + ATP + Coenzyme A => Acetyl-CoA + AMP + Diphosphate  (cytosol)
   Genes: acs

4. Acetaldehyde dehydrogenase (acetylating) (ACALD), EC 1.2.1.10
   Acetaldehyde + Coenzyme A + Nicotinamide adenine dinucleotide <=> Acetyl-CoA + H+ + Nicotinamide adenine dinucleotide - reduced  (cytosol)
   Genes: mhpF or adhE

5. Pyruvate synthase (POR5)
   Coenzyme A + 2 Flavodoxin semi oxidized + Pyruvate <=> Acetyl-CoA + CO2 + 2 Flavodoxin reduced + H+  (cytosol)
   Genes: (fldA and ydbK) or (fldB and ydbK)

6. Alcohol dehydrogenase (ethanol) (ALCD2x), EC 1.1.1.1, 1.1.1.71
   Ethanol + Nicotinamide adenine dinucleotide <=> Acetaldehyde + H+ + Nicotinamide adenine dinucleotide - reduced  (cytosol)
   Genes: adhP or adhE or frmA

7. D-lactate dehydrogenase (LDH_D), EC 1.1.1.28
   D-Lactate + Nicotinamide adenine dinucleotide <=> H+ + Nicotinamide adenine dinucleotide - reduced + Pyruvate  (cytosol)
   Genes: dld or ldhA

8. Pyruvate formate lyase (PFL), EC 2.3.1.54
   Coenzyme A + Pyruvate => Acetyl-CoA + Formate  (cytosol)
   Genes: (pflA and pflB) or (pflA and tdcE) or (pflD and pflC) or ((pflA and pflB) and grcA)

9. Formate-hydrogen lyase (FHL)
   Formate + H+ => CO2 + H2  (cytosol)
   Genes: (fdhF and (hyfA and hyfB and hyfC and hyfD and hyfE and hyfF and hyfG and hyfH and hyfI and hyfJ)) or (fdhF and (hycG and hycF and hycE and hycD and hycC and hycB)) Closed in the default model.

10. Oxaloacetate decarboxylase (OAADC), EC 1.1.1.38, 1.1.1.40, 4.1.1.3
   H+ + Oxaloacetate => CO2 + Pyruvate  (cytosol)
   Genes: eda